One subsystem of Model Exported from COBRA Toolbox (emilpaulitz/PCM), a genome-scale metabolic model of an organism or community that the file does not name: 5926 reactions and 125 genes (part 176 of 225).

4779. photosystem II, EC 1.10.3.9
   2 H2O, water [chloroplast] + 4 H+, proton [chloroplast] + 4 Photon [chloroplast] + 2 Plastoquinone-9 [chloroplast] + 0.00847227 prot_G00024 [chloroplast] + 0.00585607 prot_G00137 [chloroplast] + 0.00852701 prot_G00232 [chloroplast] + 0.0043989 prot_G00284 [chloroplast] + 0.00411388 prot_G00503 [chloroplast] + 0.00354605 prot_G00579 [chloroplast] + 0.00334461 prot_G00816 [chloroplast] + 0.00721216 prot_G01079 [chloroplast] + 0.0106338 prot_G01365 [chloroplast] + 0.0170967 prot_G01673 [chloroplast] + 0.0266649 prot_G01698 [chloroplast] + 0.0118793 prot_G01761 [chloroplast] + 0.0033811 prot_G01765 [chloroplast] + 0.0144323 prot_P56761 [chloroplast] + 0.00342562 prot_P56779 [chloroplast] + 0.00150243 prot_P56781 [chloroplast] + 0.0025454 prot_P56782 [chloroplast] + 0.00239724 prot_P56790 [chloroplast] + 0.00163125 prot_P60129 [chloroplast] + 0.00139477 prot_P61839 [chloroplast] + 0.00161446 prot_P62095 [chloroplast] + 0.00152104 prot_P62100 [chloroplast] + 0.00138054 prot_P62109 [chloroplast] + 0.00172321 prot_P62113 [chloroplast] -> O2, oxygen [chloroplast] + 4 H+, proton [thylakoidLumen] + 2 Plastoquinol-9 [chloroplast]
   Genes: ATTanz_1_CG10540 and ATTanz_1_CG11250 and ATTanz_1_CG11360 and ATTanz_1_CG12230 and ATTanz_1_1G15490 and ATTanz_1_1G42390 and ATTanz_1_1G59910 and ATTanz_1_1G70640 and ATTanz_1_2G14190 and ATTanz_1_2G29960 and ATTanz_1_3G30260 and ATTanz_1_4G28350 and ATTanz_1_5G66040 and AtCg00070 and AtCg00080 and AtCg00220 and AtCg00270 and AtCg00300 and AtCg00550 and AtCg00560 and AtCg00570 and AtCg00580 and AtCg00690 and AtCg00700
   KEGG R09503; MetaNetX MNXR112923

4780. photosystem II, EC 1.10.3.9
   2 H2O, water [chloroplast] + 4 H+, proton [chloroplast] + 4 Photon [chloroplast] + 2 Plastoquinone-9 [chloroplast] + 0.00847227 prot_G00024 [chloroplast] + 0.00585607 prot_G00137 [chloroplast] + 0.00852701 prot_G00232 [chloroplast] + 0.0043989 prot_G00284 [chloroplast] + 0.00411388 prot_G00503 [chloroplast] + 0.00354605 prot_G00579 [chloroplast] + 0.00334461 prot_G00816 [chloroplast] + 0.00721216 prot_G01079 [chloroplast] + 0.0106338 prot_G01365 [chloroplast] + 0.0118793 prot_G01575 [chloroplast] + 0.0266649 prot_G01698 [chloroplast] + 0.0033811 prot_G01765 [chloroplast] + 0.0167511 prot_G01767 [chloroplast] + 0.0144323 prot_P56761 [chloroplast] + 0.00342562 prot_P56779 [chloroplast] + 0.00150243 prot_P56781 [chloroplast] + 0.0025454 prot_P56782 [chloroplast] + 0.00239724 prot_P56790 [chloroplast] + 0.00163125 prot_P60129 [chloroplast] + 0.00139477 prot_P61839 [chloroplast] + 0.00161446 prot_P62095 [chloroplast] + 0.00152104 prot_P62100 [chloroplast] + 0.00138054 prot_P62109 [chloroplast] + 0.00172321 prot_P62113 [chloroplast] -> O2, oxygen [chloroplast] + 4 H+, proton [thylakoidLumen] + 2 Plastoquinol-9 [chloroplast]
   Genes: ATTanz_1_CG10110 and ATTanz_1_CG10540 and ATTanz_1_CG11350 and ATTanz_1_CG11360 and ATTanz_1_1G15490 and ATTanz_1_1G42390 and ATTanz_1_1G59910 and ATTanz_1_1G70640 and ATTanz_1_2G14190 and ATTanz_1_2G29960 and ATTanz_1_3G30260 and ATTanz_1_4G28350 and ATTanz_1_5G66040 and AtCg00070 and AtCg00080 and AtCg00220 and AtCg00270 and AtCg00300 and AtCg00550 and AtCg00560 and AtCg00570 and AtCg00580 and AtCg00690 and AtCg00700
   KEGG R09503; MetaNetX MNXR112923

4781. photosystem II, EC 1.10.3.9
   2 H2O, water [chloroplast] + 4 H+, proton [chloroplast] + 4 Photon [chloroplast] + 2 Plastoquinone-9 [chloroplast] + 0.00847227 prot_G00024 [chloroplast] + 0.00585607 prot_G00137 [chloroplast] + 0.00852701 prot_G00232 [chloroplast] + 0.0043989 prot_G00284 [chloroplast] + 0.00411388 prot_G00503 [chloroplast] + 0.00354605 prot_G00579 [chloroplast] + 0.0105973 prot_G00800 [chloroplast] + 0.00334461 prot_G00816 [chloroplast] + 0.00747528 prot_G01199 [chloroplast] + 0.0118793 prot_G01575 [chloroplast] + 0.0266649 prot_G01619 [chloroplast] + 0.0033811 prot_G01664 [chloroplast] + 0.0170967 prot_G01673 [chloroplast] + 0.0144323 prot_P56761 [chloroplast] + 0.00342562 prot_P56779 [chloroplast] + 0.00150243 prot_P56781 [chloroplast] + 0.0025454 prot_P56782 [chloroplast] + 0.00239724 prot_P56790 [chloroplast] + 0.00163125 prot_P60129 [chloroplast] + 0.00139477 prot_P61839 [chloroplast] + 0.00161446 prot_P62095 [chloroplast] + 0.00152104 prot_P62100 [chloroplast] + 0.00138054 prot_P62109 [chloroplast] + 0.00172321 prot_P62113 [chloroplast] -> O2, oxygen [chloroplast] + 4 H+, proton [thylakoidLumen] + 2 Plastoquinol-9 [chloroplast]
   Genes: ATTanz_1_CG10110 and ATTanz_1_CG10500 and ATTanz_1_CG11250 and ATTanz_1_CG11260 and ATTanz_1_1G15490 and ATTanz_1_1G42390 and ATTanz_1_1G59910 and ATTanz_1_1G70640 and ATTanz_1_2G14190 and ATTanz_1_2G29960 and ATTanz_1_3G30260 and ATTanz_1_3G46540 and ATTanz_1_4G14150 and AtCg00070 and AtCg00080 and AtCg00220 and AtCg00270 and AtCg00300 and AtCg00550 and AtCg00560 and AtCg00570 and AtCg00580 and AtCg00690 and AtCg00700
   KEGG R09503; MetaNetX MNXR112923

4782. photosystem II, EC 1.10.3.9
   2 H2O, water [chloroplast] + 4 H+, proton [chloroplast] + 4 Photon [chloroplast] + 2 Plastoquinone-9 [chloroplast] + 0.00847227 prot_G00024 [chloroplast] + 0.00585607 prot_G00137 [chloroplast] + 0.00852701 prot_G00232 [chloroplast] + 0.0043989 prot_G00284 [chloroplast] + 0.00411388 prot_G00503 [chloroplast] + 0.00354605 prot_G00579 [chloroplast] + 0.0105973 prot_G00800 [chloroplast] + 0.00334461 prot_G00816 [chloroplast] + 0.00747528 prot_G01199 [chloroplast] + 0.0118793 prot_G01575 [chloroplast] + 0.0266649 prot_G01619 [chloroplast] + 0.0033811 prot_G01740 [chloroplast] + 0.0167511 prot_G01767 [chloroplast] + 0.0144323 prot_P56761 [chloroplast] + 0.00342562 prot_P56779 [chloroplast] + 0.00150243 prot_P56781 [chloroplast] + 0.0025454 prot_P56782 [chloroplast] + 0.00239724 prot_P56790 [chloroplast] + 0.00163125 prot_P60129 [chloroplast] + 0.00139477 prot_P61839 [chloroplast] + 0.00161446 prot_P62095 [chloroplast] + 0.00152104 prot_P62100 [chloroplast] + 0.00138054 prot_P62109 [chloroplast] + 0.00172321 prot_P62113 [chloroplast] -> O2, oxygen [chloroplast] + 4 H+, proton [thylakoidLumen] + 2 Plastoquinol-9 [chloroplast]
   Genes: ATTanz_1_CG10110 and ATTanz_1_CG10500 and ATTanz_1_CG11160 and ATTanz_1_CG11350 and ATTanz_1_1G15490 and ATTanz_1_1G42390 and ATTanz_1_1G59910 and ATTanz_1_1G70640 and ATTanz_1_2G14190 and ATTanz_1_2G29960 and ATTanz_1_3G30260 and ATTanz_1_3G46540 and ATTanz_1_4G14150 and AtCg00070 and AtCg00080 and AtCg00220 and AtCg00270 and AtCg00300 and AtCg00550 and AtCg00560 and AtCg00570 and AtCg00580 and AtCg00690 and AtCg00700
   KEGG R09503; MetaNetX MNXR112923

4783. photosystem II, EC 1.10.3.9
   2 H2O, water [chloroplast] + 4 H+, proton [chloroplast] + 4 Photon [chloroplast] + 2 Plastoquinone-9 [chloroplast] + 0.00847227 prot_G00024 [chloroplast] + 0.00585607 prot_G00137 [chloroplast] + 0.00852701 prot_G00232 [chloroplast] + 0.0043989 prot_G00284 [chloroplast] + 0.00411388 prot_G00503 [chloroplast] + 0.00354605 prot_G00579 [chloroplast] + 0.0105973 prot_G00800 [chloroplast] + 0.00334461 prot_G00816 [chloroplast] + 0.00747528 prot_G01199 [chloroplast] + 0.0118793 prot_G01575 [chloroplast] + 0.0266649 prot_G01619 [chloroplast] + 0.0170967 prot_G01717 [chloroplast] + 0.0033811 prot_G01765 [chloroplast] + 0.0144323 prot_P56761 [chloroplast] + 0.00342562 prot_P56779 [chloroplast] + 0.00150243 prot_P56781 [chloroplast] + 0.0025454 prot_P56782 [chloroplast] + 0.00239724 prot_P56790 [chloroplast] + 0.00163125 prot_P60129 [chloroplast] + 0.00139477 prot_P61839 [chloroplast] + 0.00161446 prot_P62095 [chloroplast] + 0.00152104 prot_P62100 [chloroplast] + 0.00138054 prot_P62109 [chloroplast] + 0.00172321 prot_P62113 [chloroplast] -> O2, oxygen [chloroplast] + 4 H+, proton [thylakoidLumen] + 2 Plastoquinol-9 [chloroplast]
   Genes: ATTanz_1_CG10110 and ATTanz_1_CG10500 and ATTanz_1_CG11150 and ATTanz_1_CG11360 and ATTanz_1_1G15490 and ATTanz_1_1G42390 and ATTanz_1_1G59910 and ATTanz_1_1G70640 and ATTanz_1_2G14190 and ATTanz_1_2G29960 and ATTanz_1_3G30260 and ATTanz_1_3G46540 and ATTanz_1_4G14150 and AtCg00070 and AtCg00080 and AtCg00220 and AtCg00270 and AtCg00300 and AtCg00550 and AtCg00560 and AtCg00570 and AtCg00580 and AtCg00690 and AtCg00700
   KEGG R09503; MetaNetX MNXR112923

4784. photosystem II, EC 1.10.3.9
   2 H2O, water [chloroplast] + 4 H+, proton [chloroplast] + 4 Photon [chloroplast] + 2 Plastoquinone-9 [chloroplast] + 0.00847227 prot_G00024 [chloroplast] + 0.00585607 prot_G00137 [chloroplast] + 0.00852701 prot_G00232 [chloroplast] + 0.0043989 prot_G00284 [chloroplast] + 0.00411388 prot_G00503 [chloroplast] + 0.00354605 prot_G00579 [chloroplast] + 0.0105973 prot_G00800 [chloroplast] + 0.00334461 prot_G00816 [chloroplast] + 0.00747528 prot_G01199 [chloroplast] + 0.0033811 prot_G01636 [chloroplast] + 0.0266649 prot_G01696 [chloroplast] + 0.0118793 prot_G01726 [chloroplast] + 0.0170967 prot_G01731 [chloroplast] + 0.0144323 prot_P56761 [chloroplast] + 0.00342562 prot_P56779 [chloroplast] + 0.00150243 prot_P56781 [chloroplast] + 0.0025454 prot_P56782 [chloroplast] + 0.00239724 prot_P56790 [chloroplast] + 0.00163125 prot_P60129 [chloroplast] + 0.00139477 prot_P61839 [chloroplast] + 0.00161446 prot_P62095 [chloroplast] + 0.00152104 prot_P62100 [chloroplast] + 0.00138054 prot_P62109 [chloroplast] + 0.00172321 prot_P62113 [chloroplast] -> O2, oxygen [chloroplast] + 4 H+, proton [thylakoidLumen] + 2 Plastoquinol-9 [chloroplast]
   Genes: ATTanz_1_CG10040 and ATTanz_1_CG10590 and ATTanz_1_CG11040 and ATTanz_1_CG11450 and ATTanz_1_1G15490 and ATTanz_1_1G42390 and ATTanz_1_1G59910 and ATTanz_1_1G70640 and ATTanz_1_2G14190 and ATTanz_1_2G29960 and ATTanz_1_3G30260 and ATTanz_1_3G46540 and ATTanz_1_4G14150 and AtCg00070 and AtCg00080 and AtCg00220 and AtCg00270 and AtCg00300 and AtCg00550 and AtCg00560 and AtCg00570 and AtCg00580 and AtCg00690 and AtCg00700
   KEGG R09503; MetaNetX MNXR112923

4785. photosystem II, EC 1.10.3.9
   2 H2O, water [chloroplast] + 4 H+, proton [chloroplast] + 4 Photon [chloroplast] + 2 Plastoquinone-9 [chloroplast] + 0.00847227 prot_G00024 [chloroplast] + 0.00585607 prot_G00137 [chloroplast] + 0.00852701 prot_G00232 [chloroplast] + 0.0043989 prot_G00284 [chloroplast] + 0.00411388 prot_G00503 [chloroplast] + 0.00354605 prot_G00579 [chloroplast] + 0.0105973 prot_G00800 [chloroplast] + 0.00334461 prot_G00816 [chloroplast] + 0.00747528 prot_G01199 [chloroplast] + 0.0170967 prot_G01601 [chloroplast] + 0.0266649 prot_G01696 [chloroplast] + 0.0033811 prot_G01722 [chloroplast] + 0.0118793 prot_G01726 [chloroplast] + 0.0144323 prot_P56761 [chloroplast] + 0.00342562 prot_P56779 [chloroplast] + 0.00150243 prot_P56781 [chloroplast] + 0.0025454 prot_P56782 [chloroplast] + 0.00239724 prot_P56790 [chloroplast] + 0.00163125 prot_P60129 [chloroplast] + 0.00139477 prot_P61839 [chloroplast] + 0.00161446 prot_P62095 [chloroplast] + 0.00152104 prot_P62100 [chloroplast] + 0.00138054 prot_P62109 [chloroplast] + 0.00172321 prot_P62113 [chloroplast] -> O2, oxygen [chloroplast] + 4 H+, proton [thylakoidLumen] + 2 Plastoquinol-9 [chloroplast]
   Genes: ATTanz_1_CG10040 and ATTanz_1_CG10590 and ATTanz_1_CG11030 and ATTanz_1_CG11460 and ATTanz_1_1G15490 and ATTanz_1_1G42390 and ATTanz_1_1G59910 and ATTanz_1_1G70640 and ATTanz_1_2G14190 and ATTanz_1_2G29960 and ATTanz_1_3G30260 and ATTanz_1_3G46540 and ATTanz_1_4G14150 and AtCg00070 and AtCg00080 and AtCg00220 and AtCg00270 and AtCg00300 and AtCg00550 and AtCg00560 and AtCg00570 and AtCg00580 and AtCg00690 and AtCg00700
   KEGG R09503; MetaNetX MNXR112923

4786. photosystem II, EC 1.10.3.9
   2 H2O, water [chloroplast] + 4 H+, proton [chloroplast] + 4 Photon [chloroplast] + 2 Plastoquinone-9 [chloroplast] + 0.00847227 prot_G00024 [chloroplast] + 0.00585607 prot_G00137 [chloroplast] + 0.00852701 prot_G00232 [chloroplast] + 0.0043989 prot_G00284 [chloroplast] + 0.00411388 prot_G00503 [chloroplast] + 0.00354605 prot_G00579 [chloroplast] + 0.0105973 prot_G00800 [chloroplast] + 0.00334461 prot_G00816 [chloroplast] + 0.00747528 prot_G01199 [chloroplast] + 0.0118793 prot_G01589 [chloroplast] + 0.0266649 prot_G01619 [chloroplast] + 0.0170967 prot_G01717 [chloroplast] + 0.0033811 prot_G01740 [chloroplast] + 0.0144323 prot_P56761 [chloroplast] + 0.00342562 prot_P56779 [chloroplast] + 0.00150243 prot_P56781 [chloroplast] + 0.0025454 prot_P56782 [chloroplast] + 0.00239724 prot_P56790 [chloroplast] + 0.00163125 prot_P60129 [chloroplast] + 0.00139477 prot_P61839 [chloroplast] + 0.00161446 prot_P62095 [chloroplast] + 0.00152104 prot_P62100 [chloroplast] + 0.00138054 prot_P62109 [chloroplast] + 0.00172321 prot_P62113 [chloroplast] -> O2, oxygen [chloroplast] + 4 H+, proton [thylakoidLumen] + 2 Plastoquinol-9 [chloroplast]
   Genes: ATTanz_1_CG10300 and ATTanz_1_CG10500 and ATTanz_1_CG11150 and ATTanz_1_CG11160 and ATTanz_1_1G15490 and ATTanz_1_1G42390 and ATTanz_1_1G59910 and ATTanz_1_1G70640 and ATTanz_1_2G14190 and ATTanz_1_2G29960 and ATTanz_1_3G30260 and ATTanz_1_3G46540 and ATTanz_1_4G14150 and AtCg00070 and AtCg00080 and AtCg00220 and AtCg00270 and AtCg00300 and AtCg00550 and AtCg00560 and AtCg00570 and AtCg00580 and AtCg00690 and AtCg00700
   KEGG R09503; MetaNetX MNXR112923

4787. photosystem II, EC 1.10.3.9
   2 H2O, water [chloroplast] + 4 H+, proton [chloroplast] + 4 Photon [chloroplast] + 2 Plastoquinone-9 [chloroplast] + 0.00847227 prot_G00024 [chloroplast] + 0.00585607 prot_G00137 [chloroplast] + 0.00852701 prot_G00232 [chloroplast] + 0.0043989 prot_G00284 [chloroplast] + 0.00411388 prot_G00503 [chloroplast] + 0.00354605 prot_G00579 [chloroplast] + 0.0105973 prot_G00800 [chloroplast] + 0.00334461 prot_G00816 [chloroplast] + 0.00747528 prot_G01199 [chloroplast] + 0.0033811 prot_G01636 [chloroplast] + 0.0118793 prot_G01706 [chloroplast] + 0.0170967 prot_G01731 [chloroplast] + 0.014829 prot_G01779 [chloroplast] + 0.0144323 prot_P56761 [chloroplast] + 0.00342562 prot_P56779 [chloroplast] + 0.00150243 prot_P56781 [chloroplast] + 0.0025454 prot_P56782 [chloroplast] + 0.00239724 prot_P56790 [chloroplast] + 0.00163125 prot_P60129 [chloroplast] + 0.00139477 prot_P61839 [chloroplast] + 0.00161446 prot_P62095 [chloroplast] + 0.00152104 prot_P62100 [chloroplast] + 0.00138054 prot_P62109 [chloroplast] + 0.00172321 prot_P62113 [chloroplast] -> O2, oxygen [chloroplast] + 4 H+, proton [thylakoidLumen] + 2 Plastoquinol-9 [chloroplast]
   Genes: ATTanz_1_CG10190 and ATTanz_1_CG10430 and ATTanz_1_CG11040 and ATTanz_1_CG11450 and ATTanz_1_1G15490 and ATTanz_1_1G42390 and ATTanz_1_1G59910 and ATTanz_1_1G70640 and ATTanz_1_2G14190 and ATTanz_1_2G29960 and ATTanz_1_3G30260 and ATTanz_1_3G46540 and ATTanz_1_4G14150 and AtCg00070 and AtCg00080 and AtCg00220 and AtCg00270 and AtCg00300 and AtCg00550 and AtCg00560 and AtCg00570 and AtCg00580 and AtCg00690 and AtCg00700
   KEGG R09503; MetaNetX MNXR112923

4788. photosystem II, EC 1.10.3.9
   2 H2O, water [chloroplast] + 4 H+, proton [chloroplast] + 4 Photon [chloroplast] + 2 Plastoquinone-9 [chloroplast] + 0.00847227 prot_G00024 [chloroplast] + 0.00585607 prot_G00137 [chloroplast] + 0.00852701 prot_G00232 [chloroplast] + 0.0043989 prot_G00284 [chloroplast] + 0.00411388 prot_G00503 [chloroplast] + 0.00354605 prot_G00579 [chloroplast] + 0.0105973 prot_G00800 [chloroplast] + 0.00334461 prot_G00816 [chloroplast] + 0.00747528 prot_G01199 [chloroplast] + 0.0170967 prot_G01601 [chloroplast] + 0.0118793 prot_G01706 [chloroplast] + 0.0033811 prot_G01722 [chloroplast] + 0.014829 prot_G01779 [chloroplast] + 0.0144323 prot_P56761 [chloroplast] + 0.00342562 prot_P56779 [chloroplast] + 0.00150243 prot_P56781 [chloroplast] + 0.0025454 prot_P56782 [chloroplast] + 0.00239724 prot_P56790 [chloroplast] + 0.00163125 prot_P60129 [chloroplast] + 0.00139477 prot_P61839 [chloroplast] + 0.00161446 prot_P62095 [chloroplast] + 0.00152104 prot_P62100 [chloroplast] + 0.00138054 prot_P62109 [chloroplast] + 0.00172321 prot_P62113 [chloroplast] -> O2, oxygen [chloroplast] + 4 H+, proton [thylakoidLumen] + 2 Plastoquinol-9 [chloroplast]
   Genes: ATTanz_1_CG10190 and ATTanz_1_CG10430 and ATTanz_1_CG11030 and ATTanz_1_CG11460 and ATTanz_1_1G15490 and ATTanz_1_1G42390 and ATTanz_1_1G59910 and ATTanz_1_1G70640 and ATTanz_1_2G14190 and ATTanz_1_2G29960 and ATTanz_1_3G30260 and ATTanz_1_3G46540 and ATTanz_1_4G14150 and AtCg00070 and AtCg00080 and AtCg00220 and AtCg00270 and AtCg00300 and AtCg00550 and AtCg00560 and AtCg00570 and AtCg00580 and AtCg00690 and AtCg00700
   KEGG R09503; MetaNetX MNXR112923

4789. photosystem II, EC 1.10.3.9
   2 H2O, water [chloroplast] + 4 H+, proton [chloroplast] + 4 Photon [chloroplast] + 2 Plastoquinone-9 [chloroplast] + 0.00847227 prot_G00024 [chloroplast] + 0.00585607 prot_G00137 [chloroplast] + 0.00852701 prot_G00232 [chloroplast] + 0.0043989 prot_G00284 [chloroplast] + 0.00411388 prot_G00503 [chloroplast] + 0.00354605 prot_G00579 [chloroplast] + 0.0105973 prot_G00800 [chloroplast] + 0.00334461 prot_G00816 [chloroplast] + 0.00747528 prot_G01199 [chloroplast] + 0.0118793 prot_G01575 [chloroplast] + 0.0170967 prot_G01673 [chloroplast] + 0.0266649 prot_G01696 [chloroplast] + 0.0033811 prot_G01740 [chloroplast] + 0.0144323 prot_P56761 [chloroplast] + 0.00342562 prot_P56779 [chloroplast] + 0.00150243 prot_P56781 [chloroplast] + 0.0025454 prot_P56782 [chloroplast] + 0.00239724 prot_P56790 [chloroplast] + 0.00163125 prot_P60129 [chloroplast] + 0.00139477 prot_P61839 [chloroplast] + 0.00161446 prot_P62095 [chloroplast] + 0.00152104 prot_P62100 [chloroplast] + 0.00138054 prot_P62109 [chloroplast] + 0.00172321 prot_P62113 [chloroplast] -> O2, oxygen [chloroplast] + 4 H+, proton [thylakoidLumen] + 2 Plastoquinol-9 [chloroplast]
   Genes: ATTanz_1_CG10110 and ATTanz_1_CG10590 and ATTanz_1_CG11160 and ATTanz_1_CG11250 and ATTanz_1_1G15490 and ATTanz_1_1G42390 and ATTanz_1_1G59910 and ATTanz_1_1G70640 and ATTanz_1_2G14190 and ATTanz_1_2G29960 and ATTanz_1_3G30260 and ATTanz_1_3G46540 and ATTanz_1_4G14150 and AtCg00070 and AtCg00080 and AtCg00220 and AtCg00270 and AtCg00300 and AtCg00550 and AtCg00560 and AtCg00570 and AtCg00580 and AtCg00690 and AtCg00700
   KEGG R09503; MetaNetX MNXR112923

4790. photosystem II, EC 1.10.3.9
   2 H2O, water [chloroplast] + 4 H+, proton [chloroplast] + 4 Photon [chloroplast] + 2 Plastoquinone-9 [chloroplast] + 0.00847227 prot_G00024 [chloroplast] + 0.00585607 prot_G00137 [chloroplast] + 0.00852701 prot_G00232 [chloroplast] + 0.0043989 prot_G00284 [chloroplast] + 0.00411388 prot_G00503 [chloroplast] + 0.00354605 prot_G00579 [chloroplast] + 0.0105973 prot_G00800 [chloroplast] + 0.00334461 prot_G00816 [chloroplast] + 0.00747528 prot_G01199 [chloroplast] + 0.0118793 prot_G01575 [chloroplast] + 0.0033811 prot_G01664 [chloroplast] + 0.0266649 prot_G01696 [chloroplast] + 0.0170967 prot_G01717 [chloroplast] + 0.0144323 prot_P56761 [chloroplast] + 0.00342562 prot_P56779 [chloroplast] + 0.00150243 prot_P56781 [chloroplast] + 0.0025454 prot_P56782 [chloroplast] + 0.00239724 prot_P56790 [chloroplast] + 0.00163125 prot_P60129 [chloroplast] + 0.00139477 prot_P61839 [chloroplast] + 0.00161446 prot_P62095 [chloroplast] + 0.00152104 prot_P62100 [chloroplast] + 0.00138054 prot_P62109 [chloroplast] + 0.00172321 prot_P62113 [chloroplast] -> O2, oxygen [chloroplast] + 4 H+, proton [thylakoidLumen] + 2 Plastoquinol-9 [chloroplast]
   Genes: ATTanz_1_CG10110 and ATTanz_1_CG10590 and ATTanz_1_CG11150 and ATTanz_1_CG11260 and ATTanz_1_1G15490 and ATTanz_1_1G42390 and ATTanz_1_1G59910 and ATTanz_1_1G70640 and ATTanz_1_2G14190 and ATTanz_1_2G29960 and ATTanz_1_3G30260 and ATTanz_1_3G46540 and ATTanz_1_4G14150 and AtCg00070 and AtCg00080 and AtCg00220 and AtCg00270 and AtCg00300 and AtCg00550 and AtCg00560 and AtCg00570 and AtCg00580 and AtCg00690 and AtCg00700
   KEGG R09503; MetaNetX MNXR112923

4791. photosystem II, EC 1.10.3.9
   2 H2O, water [chloroplast] + 4 H+, proton [chloroplast] + 4 Photon [chloroplast] + 2 Plastoquinone-9 [chloroplast] + 0.00847227 prot_G00024 [chloroplast] + 0.00585607 prot_G00137 [chloroplast] + 0.00852701 prot_G00232 [chloroplast] + 0.0043989 prot_G00284 [chloroplast] + 0.00411388 prot_G00503 [chloroplast] + 0.00354605 prot_G00579 [chloroplast] + 0.00334461 prot_G00816 [chloroplast] + 0.00721216 prot_G01079 [chloroplast] + 0.0106338 prot_G01365 [chloroplast] + 0.0118793 prot_G01575 [chloroplast] + 0.0033811 prot_G01664 [chloroplast] + 0.0266649 prot_G01698 [chloroplast] + 0.0170967 prot_G01731 [chloroplast] + 0.0144323 prot_P56761 [chloroplast] + 0.00342562 prot_P56779 [chloroplast] + 0.00150243 prot_P56781 [chloroplast] + 0.0025454 prot_P56782 [chloroplast] + 0.00239724 prot_P56790 [chloroplast] + 0.00163125 prot_P60129 [chloroplast] + 0.00139477 prot_P61839 [chloroplast] + 0.00161446 prot_P62095 [chloroplast] + 0.00152104 prot_P62100 [chloroplast] + 0.00138054 prot_P62109 [chloroplast] + 0.00172321 prot_P62113 [chloroplast] -> O2, oxygen [chloroplast] + 4 H+, proton [thylakoidLumen] + 2 Plastoquinol-9 [chloroplast]
   Genes: ATTanz_1_CG10110 and ATTanz_1_CG10540 and ATTanz_1_CG11260 and ATTanz_1_CG11450 and ATTanz_1_1G15490 and ATTanz_1_1G42390 and ATTanz_1_1G59910 and ATTanz_1_1G70640 and ATTanz_1_2G14190 and ATTanz_1_2G29960 and ATTanz_1_3G30260 and ATTanz_1_4G28350 and ATTanz_1_5G66040 and AtCg00070 and AtCg00080 and AtCg00220 and AtCg00270 and AtCg00300 and AtCg00550 and AtCg00560 and AtCg00570 and AtCg00580 and AtCg00690 and AtCg00700
   KEGG R09503; MetaNetX MNXR112923

4792. photosystem II, EC 1.10.3.9
   2 H2O, water [chloroplast] + 4 H+, proton [chloroplast] + 4 Photon [chloroplast] + 2 Plastoquinone-9 [chloroplast] + 0.00847227 prot_G00024 [chloroplast] + 0.00585607 prot_G00137 [chloroplast] + 0.00852701 prot_G00232 [chloroplast] + 0.0043989 prot_G00284 [chloroplast] + 0.00411388 prot_G00503 [chloroplast] + 0.00354605 prot_G00579 [chloroplast] + 0.0105973 prot_G00800 [chloroplast] + 0.00334461 prot_G00816 [chloroplast] + 0.00747528 prot_G01199 [chloroplast] + 0.0118793 prot_G01575 [chloroplast] + 0.0266649 prot_G01619 [chloroplast] + 0.0170967 prot_G01639 [chloroplast] + 0.0033811 prot_G01684 [chloroplast] + 0.0144323 prot_P56761 [chloroplast] + 0.00342562 prot_P56779 [chloroplast] + 0.00150243 prot_P56781 [chloroplast] + 0.0025454 prot_P56782 [chloroplast] + 0.00239724 prot_P56790 [chloroplast] + 0.00163125 prot_P60129 [chloroplast] + 0.00139477 prot_P61839 [chloroplast] + 0.00161446 prot_P62095 [chloroplast] + 0.00152104 prot_P62100 [chloroplast] + 0.00138054 prot_P62109 [chloroplast] + 0.00172321 prot_P62113 [chloroplast] -> O2, oxygen [chloroplast] + 4 H+, proton [thylakoidLumen] + 2 Plastoquinol-9 [chloroplast]
   Genes: ATTanz_1_CG10110 and ATTanz_1_CG10500 and ATTanz_1_CG10930 and ATTanz_1_CG11570 and ATTanz_1_1G15490 and ATTanz_1_1G42390 and ATTanz_1_1G59910 and ATTanz_1_1G70640 and ATTanz_1_2G14190 and ATTanz_1_2G29960 and ATTanz_1_3G30260 and ATTanz_1_3G46540 and ATTanz_1_4G14150 and AtCg00070 and AtCg00080 and AtCg00220 and AtCg00270 and AtCg00300 and AtCg00550 and AtCg00560 and AtCg00570 and AtCg00580 and AtCg00690 and AtCg00700
   KEGG R09503; MetaNetX MNXR112923

4793. photosystem II, EC 1.10.3.9
   2 H2O, water [chloroplast] + 4 H+, proton [chloroplast] + 4 Photon [chloroplast] + 2 Plastoquinone-9 [chloroplast] + 0.00847227 prot_G00024 [chloroplast] + 0.00585607 prot_G00137 [chloroplast] + 0.00852701 prot_G00232 [chloroplast] + 0.0043989 prot_G00284 [chloroplast] + 0.00411388 prot_G00503 [chloroplast] + 0.00354605 prot_G00579 [chloroplast] + 0.0105973 prot_G00800 [chloroplast] + 0.00334461 prot_G00816 [chloroplast] + 0.00747528 prot_G01199 [chloroplast] + 0.0106965 prot_G01588 [chloroplast] + 0.0170967 prot_G01717 [chloroplast] + 0.0033811 prot_G01740 [chloroplast] + 0.014829 prot_G01779 [chloroplast] + 0.0144323 prot_P56761 [chloroplast] + 0.00342562 prot_P56779 [chloroplast] + 0.00150243 prot_P56781 [chloroplast] + 0.0025454 prot_P56782 [chloroplast] + 0.00239724 prot_P56790 [chloroplast] + 0.00163125 prot_P60129 [chloroplast] + 0.00139477 prot_P61839 [chloroplast] + 0.00161446 prot_P62095 [chloroplast] + 0.00152104 prot_P62100 [chloroplast] + 0.00138054 prot_P62109 [chloroplast] + 0.00172321 prot_P62113 [chloroplast] -> O2, oxygen [chloroplast] + 4 H+, proton [thylakoidLumen] + 2 Plastoquinol-9 [chloroplast]
   Genes: ATTanz_1_CG10360 and ATTanz_1_CG10430 and ATTanz_1_CG11150 and ATTanz_1_CG11160 and ATTanz_1_1G15490 and ATTanz_1_1G42390 and ATTanz_1_1G59910 and ATTanz_1_1G70640 and ATTanz_1_2G14190 and ATTanz_1_2G29960 and ATTanz_1_3G30260 and ATTanz_1_3G46540 and ATTanz_1_4G14150 and AtCg00070 and AtCg00080 and AtCg00220 and AtCg00270 and AtCg00300 and AtCg00550 and AtCg00560 and AtCg00570 and AtCg00580 and AtCg00690 and AtCg00700
   KEGG R09503; MetaNetX MNXR112923

4794. photosystem II, EC 1.10.3.9
   2 H2O, water [chloroplast] + 4 H+, proton [chloroplast] + 4 Photon [chloroplast] + 2 Plastoquinone-9 [chloroplast] + 0.00847227 prot_G00024 [chloroplast] + 0.00585607 prot_G00137 [chloroplast] + 0.00852701 prot_G00232 [chloroplast] + 0.0043989 prot_G00284 [chloroplast] + 0.00411388 prot_G00503 [chloroplast] + 0.00354605 prot_G00579 [chloroplast] + 0.0105973 prot_G00800 [chloroplast] + 0.00334461 prot_G00816 [chloroplast] + 0.00747528 prot_G01199 [chloroplast] + 0.0162694 prot_G01576 [chloroplast] + 0.0118793 prot_G01589 [chloroplast] + 0.0266649 prot_G01619 [chloroplast] + 0.0033811 prot_G01684 [chloroplast] + 0.0144323 prot_P56761 [chloroplast] + 0.00342562 prot_P56779 [chloroplast] + 0.00150243 prot_P56781 [chloroplast] + 0.0025454 prot_P56782 [chloroplast] + 0.00239724 prot_P56790 [chloroplast] + 0.00163125 prot_P60129 [chloroplast] + 0.00139477 prot_P61839 [chloroplast] + 0.00161446 prot_P62095 [chloroplast] + 0.00152104 prot_P62100 [chloroplast] + 0.00138054 prot_P62109 [chloroplast] + 0.00172321 prot_P62113 [chloroplast] -> O2, oxygen [chloroplast] + 4 H+, proton [thylakoidLumen] + 2 Plastoquinol-9 [chloroplast]
   Genes: ATTanz_1_CG10300 and ATTanz_1_CG10500 and ATTanz_1_CG10730 and ATTanz_1_CG11570 and ATTanz_1_1G15490 and ATTanz_1_1G42390 and ATTanz_1_1G59910 and ATTanz_1_1G70640 and ATTanz_1_2G14190 and ATTanz_1_2G29960 and ATTanz_1_3G30260 and ATTanz_1_3G46540 and ATTanz_1_4G14150 and AtCg00070 and AtCg00080 and AtCg00220 and AtCg00270 and AtCg00300 and AtCg00550 and AtCg00560 and AtCg00570 and AtCg00580 and AtCg00690 and AtCg00700
   KEGG R09503; MetaNetX MNXR112923

4795. photosystem II, EC 1.10.3.9
   2 H2O, water [chloroplast] + 4 H+, proton [chloroplast] + 4 Photon [chloroplast] + 2 Plastoquinone-9 [chloroplast] + 0.00847227 prot_G00024 [chloroplast] + 0.00585607 prot_G00137 [chloroplast] + 0.00852701 prot_G00232 [chloroplast] + 0.0043989 prot_G00284 [chloroplast] + 0.00411388 prot_G00503 [chloroplast] + 0.00354605 prot_G00579 [chloroplast] + 0.0105973 prot_G00800 [chloroplast] + 0.00334461 prot_G00816 [chloroplast] + 0.00747528 prot_G01199 [chloroplast] + 0.0266649 prot_G01619 [chloroplast] + 0.0170967 prot_G01673 [chloroplast] + 0.0118793 prot_G01706 [chloroplast] + 0.0033811 prot_G01740 [chloroplast] + 0.0144323 prot_P56761 [chloroplast] + 0.00342562 prot_P56779 [chloroplast] + 0.00150243 prot_P56781 [chloroplast] + 0.0025454 prot_P56782 [chloroplast] + 0.00239724 prot_P56790 [chloroplast] + 0.00163125 prot_P60129 [chloroplast] + 0.00139477 prot_P61839 [chloroplast] + 0.00161446 prot_P62095 [chloroplast] + 0.00152104 prot_P62100 [chloroplast] + 0.00138054 prot_P62109 [chloroplast] + 0.00172321 prot_P62113 [chloroplast] -> O2, oxygen [chloroplast] + 4 H+, proton [thylakoidLumen] + 2 Plastoquinol-9 [chloroplast]
   Genes: ATTanz_1_CG10190 and ATTanz_1_CG10500 and ATTanz_1_CG11160 and ATTanz_1_CG11250 and ATTanz_1_1G15490 and ATTanz_1_1G42390 and ATTanz_1_1G59910 and ATTanz_1_1G70640 and ATTanz_1_2G14190 and ATTanz_1_2G29960 and ATTanz_1_3G30260 and ATTanz_1_3G46540 and ATTanz_1_4G14150 and AtCg00070 and AtCg00080 and AtCg00220 and AtCg00270 and AtCg00300 and AtCg00550 and AtCg00560 and AtCg00570 and AtCg00580 and AtCg00690 and AtCg00700
   KEGG R09503; MetaNetX MNXR112923

4796. photosystem II, EC 1.10.3.9
   2 H2O, water [chloroplast] + 4 H+, proton [chloroplast] + 4 Photon [chloroplast] + 2 Plastoquinone-9 [chloroplast] + 0.00847227 prot_G00024 [chloroplast] + 0.00585607 prot_G00137 [chloroplast] + 0.00852701 prot_G00232 [chloroplast] + 0.0043989 prot_G00284 [chloroplast] + 0.00411388 prot_G00503 [chloroplast] + 0.00354605 prot_G00579 [chloroplast] + 0.0105973 prot_G00800 [chloroplast] + 0.00334461 prot_G00816 [chloroplast] + 0.00747528 prot_G01199 [chloroplast] + 0.0266649 prot_G01619 [chloroplast] + 0.0033811 prot_G01664 [chloroplast] + 0.0118793 prot_G01706 [chloroplast] + 0.0170967 prot_G01717 [chloroplast] + 0.0144323 prot_P56761 [chloroplast] + 0.00342562 prot_P56779 [chloroplast] + 0.00150243 prot_P56781 [chloroplast] + 0.0025454 prot_P56782 [chloroplast] + 0.00239724 prot_P56790 [chloroplast] + 0.00163125 prot_P60129 [chloroplast] + 0.00139477 prot_P61839 [chloroplast] + 0.00161446 prot_P62095 [chloroplast] + 0.00152104 prot_P62100 [chloroplast] + 0.00138054 prot_P62109 [chloroplast] + 0.00172321 prot_P62113 [chloroplast] -> O2, oxygen [chloroplast] + 4 H+, proton [thylakoidLumen] + 2 Plastoquinol-9 [chloroplast]
   Genes: ATTanz_1_CG10190 and ATTanz_1_CG10500 and ATTanz_1_CG11150 and ATTanz_1_CG11260 and ATTanz_1_1G15490 and ATTanz_1_1G42390 and ATTanz_1_1G59910 and ATTanz_1_1G70640 and ATTanz_1_2G14190 and ATTanz_1_2G29960 and ATTanz_1_3G30260 and ATTanz_1_3G46540 and ATTanz_1_4G14150 and AtCg00070 and AtCg00080 and AtCg00220 and AtCg00270 and AtCg00300 and AtCg00550 and AtCg00560 and AtCg00570 and AtCg00580 and AtCg00690 and AtCg00700
   KEGG R09503; MetaNetX MNXR112923

4797. photosystem II, EC 1.10.3.9
   2 H2O, water [chloroplast] + 4 H+, proton [chloroplast] + 4 Photon [chloroplast] + 2 Plastoquinone-9 [chloroplast] + 0.00847227 prot_G00024 [chloroplast] + 0.00585607 prot_G00137 [chloroplast] + 0.00852701 prot_G00232 [chloroplast] + 0.0043989 prot_G00284 [chloroplast] + 0.00411388 prot_G00503 [chloroplast] + 0.00354605 prot_G00579 [chloroplast] + 0.0105973 prot_G00800 [chloroplast] + 0.00334461 prot_G00816 [chloroplast] + 0.00747528 prot_G01199 [chloroplast] + 0.0118793 prot_G01575 [chloroplast] + 0.0266649 prot_G01619 [chloroplast] + 0.0033811 prot_G01636 [chloroplast] + 0.0170967 prot_G01731 [chloroplast] + 0.0144323 prot_P56761 [chloroplast] + 0.00342562 prot_P56779 [chloroplast] + 0.00150243 prot_P56781 [chloroplast] + 0.0025454 prot_P56782 [chloroplast] + 0.00239724 prot_P56790 [chloroplast] + 0.00163125 prot_P60129 [chloroplast] + 0.00139477 prot_P61839 [chloroplast] + 0.00161446 prot_P62095 [chloroplast] + 0.00152104 prot_P62100 [chloroplast] + 0.00138054 prot_P62109 [chloroplast] + 0.00172321 prot_P62113 [chloroplast] -> O2, oxygen [chloroplast] + 4 H+, proton [thylakoidLumen] + 2 Plastoquinol-9 [chloroplast]
   Genes: ATTanz_1_CG10110 and ATTanz_1_CG10500 and ATTanz_1_CG11040 and ATTanz_1_CG11450 and ATTanz_1_1G15490 and ATTanz_1_1G42390 and ATTanz_1_1G59910 and ATTanz_1_1G70640 and ATTanz_1_2G14190 and ATTanz_1_2G29960 and ATTanz_1_3G30260 and ATTanz_1_3G46540 and ATTanz_1_4G14150 and AtCg00070 and AtCg00080 and AtCg00220 and AtCg00270 and AtCg00300 and AtCg00550 and AtCg00560 and AtCg00570 and AtCg00580 and AtCg00690 and AtCg00700
   KEGG R09503; MetaNetX MNXR112923

4798. photosystem II, EC 1.10.3.9
   2 H2O, water [chloroplast] + 4 H+, proton [chloroplast] + 4 Photon [chloroplast] + 2 Plastoquinone-9 [chloroplast] + 0.00847227 prot_G00024 [chloroplast] + 0.00585607 prot_G00137 [chloroplast] + 0.00852701 prot_G00232 [chloroplast] + 0.0043989 prot_G00284 [chloroplast] + 0.00411388 prot_G00503 [chloroplast] + 0.00354605 prot_G00579 [chloroplast] + 0.0105973 prot_G00800 [chloroplast] + 0.00334461 prot_G00816 [chloroplast] + 0.00747528 prot_G01199 [chloroplast] + 0.0118793 prot_G01575 [chloroplast] + 0.0170967 prot_G01601 [chloroplast] + 0.0266649 prot_G01619 [chloroplast] + 0.0033811 prot_G01722 [chloroplast] + 0.0144323 prot_P56761 [chloroplast] + 0.00342562 prot_P56779 [chloroplast] + 0.00150243 prot_P56781 [chloroplast] + 0.0025454 prot_P56782 [chloroplast] + 0.00239724 prot_P56790 [chloroplast] + 0.00163125 prot_P60129 [chloroplast] + 0.00139477 prot_P61839 [chloroplast] + 0.00161446 prot_P62095 [chloroplast] + 0.00152104 prot_P62100 [chloroplast] + 0.00138054 prot_P62109 [chloroplast] + 0.00172321 prot_P62113 [chloroplast] -> O2, oxygen [chloroplast] + 4 H+, proton [thylakoidLumen] + 2 Plastoquinol-9 [chloroplast]
   Genes: ATTanz_1_CG10110 and ATTanz_1_CG10500 and ATTanz_1_CG11030 and ATTanz_1_CG11460 and ATTanz_1_1G15490 and ATTanz_1_1G42390 and ATTanz_1_1G59910 and ATTanz_1_1G70640 and ATTanz_1_2G14190 and ATTanz_1_2G29960 and ATTanz_1_3G30260 and ATTanz_1_3G46540 and ATTanz_1_4G14150 and AtCg00070 and AtCg00080 and AtCg00220 and AtCg00270 and AtCg00300 and AtCg00550 and AtCg00560 and AtCg00570 and AtCg00580 and AtCg00690 and AtCg00700
   KEGG R09503; MetaNetX MNXR112923

4799. photosystem II, EC 1.10.3.9
   2 H2O, water [chloroplast] + 4 H+, proton [chloroplast] + 4 Photon [chloroplast] + 2 Plastoquinone-9 [chloroplast] + 0.00847227 prot_G00024 [chloroplast] + 0.00585607 prot_G00137 [chloroplast] + 0.00852701 prot_G00232 [chloroplast] + 0.0043989 prot_G00284 [chloroplast] + 0.00411388 prot_G00503 [chloroplast] + 0.00354605 prot_G00579 [chloroplast] + 0.0105973 prot_G00800 [chloroplast] + 0.00334461 prot_G00816 [chloroplast] + 0.00747528 prot_G01199 [chloroplast] + 0.0106965 prot_G01588 [chloroplast] + 0.0033811 prot_G01636 [chloroplast] + 0.0266649 prot_G01698 [chloroplast] + 0.0170967 prot_G01717 [chloroplast] + 0.0144323 prot_P56761 [chloroplast] + 0.00342562 prot_P56779 [chloroplast] + 0.00150243 prot_P56781 [chloroplast] + 0.0025454 prot_P56782 [chloroplast] + 0.00239724 prot_P56790 [chloroplast] + 0.00163125 prot_P60129 [chloroplast] + 0.00139477 prot_P61839 [chloroplast] + 0.00161446 prot_P62095 [chloroplast] + 0.00152104 prot_P62100 [chloroplast] + 0.00138054 prot_P62109 [chloroplast] + 0.00172321 prot_P62113 [chloroplast] -> O2, oxygen [chloroplast] + 4 H+, proton [thylakoidLumen] + 2 Plastoquinol-9 [chloroplast]
   Genes: ATTanz_1_CG10360 and ATTanz_1_CG10540 and ATTanz_1_CG11040 and ATTanz_1_CG11150 and ATTanz_1_1G15490 and ATTanz_1_1G42390 and ATTanz_1_1G59910 and ATTanz_1_1G70640 and ATTanz_1_2G14190 and ATTanz_1_2G29960 and ATTanz_1_3G30260 and ATTanz_1_3G46540 and ATTanz_1_4G14150 and AtCg00070 and AtCg00080 and AtCg00220 and AtCg00270 and AtCg00300 and AtCg00550 and AtCg00560 and AtCg00570 and AtCg00580 and AtCg00690 and AtCg00700
   KEGG R09503; MetaNetX MNXR112923

4800. photosystem II, EC 1.10.3.9
   2 H2O, water [chloroplast] + 4 H+, proton [chloroplast] + 4 Photon [chloroplast] + 2 Plastoquinone-9 [chloroplast] + 0.00847227 prot_G00024 [chloroplast] + 0.00585607 prot_G00137 [chloroplast] + 0.00852701 prot_G00232 [chloroplast] + 0.0043989 prot_G00284 [chloroplast] + 0.00411388 prot_G00503 [chloroplast] + 0.00354605 prot_G00579 [chloroplast] + 0.0105973 prot_G00800 [chloroplast] + 0.00334461 prot_G00816 [chloroplast] + 0.00747528 prot_G01199 [chloroplast] + 0.0106965 prot_G01588 [chloroplast] + 0.0170967 prot_G01601 [chloroplast] + 0.0266649 prot_G01698 [chloroplast] + 0.0033811 prot_G01740 [chloroplast] + 0.0144323 prot_P56761 [chloroplast] + 0.00342562 prot_P56779 [chloroplast] + 0.00150243 prot_P56781 [chloroplast] + 0.0025454 prot_P56782 [chloroplast] + 0.00239724 prot_P56790 [chloroplast] + 0.00163125 prot_P60129 [chloroplast] + 0.00139477 prot_P61839 [chloroplast] + 0.00161446 prot_P62095 [chloroplast] + 0.00152104 prot_P62100 [chloroplast] + 0.00138054 prot_P62109 [chloroplast] + 0.00172321 prot_P62113 [chloroplast] -> O2, oxygen [chloroplast] + 4 H+, proton [thylakoidLumen] + 2 Plastoquinol-9 [chloroplast]
   Genes: ATTanz_1_CG10360 and ATTanz_1_CG10540 and ATTanz_1_CG11030 and ATTanz_1_CG11160 and ATTanz_1_1G15490 and ATTanz_1_1G42390 and ATTanz_1_1G59910 and ATTanz_1_1G70640 and ATTanz_1_2G14190 and ATTanz_1_2G29960 and ATTanz_1_3G30260 and ATTanz_1_3G46540 and ATTanz_1_4G14150 and AtCg00070 and AtCg00080 and AtCg00220 and AtCg00270 and AtCg00300 and AtCg00550 and AtCg00560 and AtCg00570 and AtCg00580 and AtCg00690 and AtCg00700
   KEGG R09503; MetaNetX MNXR112923

4801. photosystem II, EC 1.10.3.9
   2 H2O, water [chloroplast] + 4 H+, proton [chloroplast] + 4 Photon [chloroplast] + 2 Plastoquinone-9 [chloroplast] + 0.00847227 prot_G00024 [chloroplast] + 0.00585607 prot_G00137 [chloroplast] + 0.00852701 prot_G00232 [chloroplast] + 0.0043989 prot_G00284 [chloroplast] + 0.00411388 prot_G00503 [chloroplast] + 0.00354605 prot_G00579 [chloroplast] + 0.0105973 prot_G00800 [chloroplast] + 0.00334461 prot_G00816 [chloroplast] + 0.00747528 prot_G01199 [chloroplast] + 0.0033811 prot_G01568 [chloroplast] + 0.0106965 prot_G01588 [chloroplast] + 0.0170967 prot_G01673 [chloroplast] + 0.0266649 prot_G01698 [chloroplast] + 0.0144323 prot_P56761 [chloroplast] + 0.00342562 prot_P56779 [chloroplast] + 0.00150243 prot_P56781 [chloroplast] + 0.0025454 prot_P56782 [chloroplast] + 0.00239724 prot_P56790 [chloroplast] + 0.00163125 prot_P60129 [chloroplast] + 0.00139477 prot_P61839 [chloroplast] + 0.00161446 prot_P62095 [chloroplast] + 0.00152104 prot_P62100 [chloroplast] + 0.00138054 prot_P62109 [chloroplast] + 0.00172321 prot_P62113 [chloroplast] -> O2, oxygen [chloroplast] + 4 H+, proton [thylakoidLumen] + 2 Plastoquinol-9 [chloroplast]
   Genes: ATTanz_1_CG10360 and ATTanz_1_CG10540 and ATTanz_1_CG10940 and ATTanz_1_CG11250 and ATTanz_1_1G15490 and ATTanz_1_1G42390 and ATTanz_1_1G59910 and ATTanz_1_1G70640 and ATTanz_1_2G14190 and ATTanz_1_2G29960 and ATTanz_1_3G30260 and ATTanz_1_3G46540 and ATTanz_1_4G14150 and AtCg00070 and AtCg00080 and AtCg00220 and AtCg00270 and AtCg00300 and AtCg00550 and AtCg00560 and AtCg00570 and AtCg00580 and AtCg00690 and AtCg00700
   KEGG R09503; MetaNetX MNXR112923

Subsystem: Lightreactions